AGORA2 Clostridium botulinum A str ATCC 19397: Selenoamino acid metabolism
Organism: Clostridium botulinum A str ATCC 19397
4 reactions and 7 genes.

- H2O + selenomethionine ⇌ 2-Oxobutanoate + Methaneselenol + Ammonium in the cytosol. Cystathionine Gamma-Lyase (EC 4.4.1.1), encoded by 441770.6.707.peg.
- H2O + Se-Adenosylselenohomocysteine → Adenosine + Selenohomocysteine in the cytosol. Se-Adenosylselenohomocysteine Hydrolase (EC 3.3.1.1), encoded by g.1488.peg.542 or g.1488.peg.3505.
- Selenohomocysteine + L-serine → H2O + Selenocystathionine in the cytosol. Selanocystathionine Beta-Synthase (EC 4.2.1.22), encoded by g.1488.peg.3011.
- ATP + H2O + Selenide → AMP + phosphate + Selenophosphate in the cytosol. Selenophosphate Synthase (EC 2.7.9.3), encoded by ((g.1488.peg.2581)) or ((g.1488.peg.1952 or g.1488.peg.297)).

Genes: 441770.6.707.peg, g.1488.peg.542, g.1488.peg.3505, g.1488.peg.3011, g.1488.peg.2581, g.1488.peg.1952, g.1488.peg.297